One subsystem of AGORA2 Streptococcus agalactiae SA20 06, a genome-scale metabolic model of Streptococcus agalactiae SA20 06, version 2.01: 170 reactions and 1 gene.

reaction | equation | compartment | EC | gene rule | PMID
1-hydroxy S-ibuprofen beta-glucuronidase | 1-hydroxy S-ibuprofen-glucuronide + H2O → 1-hydroxy S-ibuprofen + D-glucuronate + H+ | cytosol | - | 1231389.3.615_56.peg | -
1-OH-midazolam-glucuronide beta-glucuronidase | 1-OH-midazolam-glucuronide + H2O → 1-OH-midazolam + D-glucuronate | cytosol | - | 1231389.3.615_56.peg | -
2-hydroxy-atorvastatin-acyl-glucuronide beta-glucuronidase | 2-hydroxy-atorvastatin-acyl-glucuronide + H2O → 2-hydroxy-atorvastatin-acid / ortho-hydroxy-atorvastatin acid + D-glucuronate + H+ | cytosol | - | 1231389.3.615_56.peg | -
2-hydroxy-atorvastatin-lactone-glucuronide beta-glucuronidase | 2-hydroxy-atorvastatin-lactone-glucuronide + H2O → 2-hydroxy-atorvastatin-lactone / ortho-hydroxy-atorvastatin lactone + D-glucuronate | cytosol | - | 1231389.3.615_56.peg | -
2-hydroxy-S-ibuprofen beta-glucuronidase | 2-hydroxy S-ibuprofen-glucuronide + H2O → 2-hydroxy-S-ibuprofen + D-glucuronate + H+ | cytosol | - | 1231389.3.615_56.peg | -
2-Hydroxy Carbamazepine Glucuronide beta-glucuronidase | 2-Hydroxy Carbamazepine Glucuronide + H2O → 2-Hydroxycarbamazepine + D-glucuronate | cytosol | - | 1231389.3.615_56.peg | -
2-Hydroxymetronidazole Glucuronide beta-glucuronidase | 2-Hydroxymetronidazole Glucuronide + H2O → 2-Hydroxymetronidazole + D-glucuronate | cytosol | - | 1231389.3.615_56.peg | -
3-hydroxy S-ibuprofen beta-glucuronidase | 3-hydroxy S-ibuprofen-glucuronide + H2O → 3-hydroxy S-ibuprofen + D-glucuronate + H+ | cytosol | - | 1231389.3.615_56.peg | -
3-Hydroxy Carbamazepine Glucuronide beta-glucuronidase | 3-Hydroxy Carbamazepine Glucuronide + H2O → 3-Hydroxycarbamazepine + D-glucuronate | cytosol | - | 1231389.3.615_56.peg | -
3-Hydroxydesloratadine Glucuronide beta-glucuronidase | 3-Hydroxydesloratadine Glucuronide + H2O → 3-Hydroxydesloratadine + D-glucuronate | cytosol | - | 1231389.3.615_56.peg | -
3-Hydroxy N-Desethylamiodarone Glucuronide (3-Hydroxy_MDEA_Glc) (M15) beta-glucuronidase | 3-Hydroxy N-Desethylamiodarone Glucuronide (3-Hydroxy_MDEA_Glc) (M15) + H2O → 3-Hydroxy N-Desethylamiodarone (3-Hydroxy_MDEA) (M8) + D-glucuronate | cytosol | - | 1231389.3.615_56.peg | -
3-Hydroxymorphinan O-Glucuronide beta-glucuronidase | 3-Hydroxymorphinan O-Glucuronide + H2O → 3-Hydroxymorphinan + D-glucuronate | cytosol | - | 1231389.3.615_56.peg | -
4-Dehydroxytempol 1-O-Glucuronide beta-glucuronidase | 4-Dehydroxytempol 1-O-Glucuronide + H2O → 4-Dehydroxytempol + D-glucuronate + H+ | cytosol | - | 1231389.3.615_56.peg | -
4-OH-midazolam-glucuronide beta-glucuronidase | 4-OH-midazolam-glucuronide + H2O → 4-OH-midazolam + D-glucuronate | cytosol | - | 1231389.3.615_56.peg | -
4-Hydroxydiclofenac Glucuronide beta-glucuronidase | 4-Hydroxydiclofenac Glucuronide + H2O → 4-Hydroxydiclofenac + D-glucuronate + H+ | cytosol | - | 1231389.3.615_56.peg | -
4-Hydroxybenzyl Ketoprofen Glucuronide beta-glucuronidase | 4-Hydroxybenzyl Ketoprofen Glucuronide + H2O → 4-Hydroxybenzyl Ketoprofen + D-glucuronate + H+ | cytosol | - | 1231389.3.615_56.peg | -
4-Hydroxy Levamisole Glucuronide beta-glucuronidase | 4-Hydroxy Levamisole Glucuronide + H2O → 4-Hydroxy Levamisole (M1) + D-glucuronate | cytosol | - | 1231389.3.615_56.peg | -
4-Hydroxymethamphetamine Glucuronide beta-glucuronidase | 4-Hydroxymethamphetamine Glucuronide + H2O → 4-Hydroxymethamphetamine + D-glucuronate + H+ | cytosol | - | 1231389.3.615_56.peg | -
4-Hydroxypropranolol Glucuronide beta-glucuronidase | 4-Hydroxypropranolol Glucuronide + H2O → 4-Hydroxypropanolol + D-glucuronate | cytosol | - | 1231389.3.615_56.peg | -
4-Hydroxy Triazolam Glucuronide beta-glucuronidase | 4-Hydroxy Triazolam Glucuronide + H2O → 4-Hydroxytriazolam + D-glucuronate | cytosol | - | 1231389.3.615_56.peg | -
4-Hydroxyvoriconazole Glucuronide beta-glucuronidase | 4-Hydroxyvoriconazole Glucuronide + H2O → 4-Hydroxyvoriconazole + D-glucuronate + H+ | cytosol | - | 1231389.3.615_56.peg | -
5-hydroxy-fluvastatin-glucuronide beta-glucuronidase | 5-hydroxy-fluvastatin-glucuronide + H2O → 5-hydroxy-fluvastatin + D-glucuronate | cytosol | - | 1231389.3.615_56.peg | -
5-Hydroxy-Sulfapyridine-O-Glucuronide beta-glucuronidase | 5-Hydroxy-Sulfapyridine-O-Glucuronide + H2O → 5-Hydroxy-Sulfapyridine + D-glucuronate + H+ | cytosol | - | 1231389.3.615_56.peg | -
6-beta-OH-gliclazide-glucuronide beta-glucuronidase | 6-beta-OH-gliclazide-glucuronide + H2O → 6-beta-OH-gliclazide + D-glucuronate | cytosol | - | 1231389.3.615_56.peg | -
6-hydroxy-fluvastatin-glucuronide beta-glucuronidase | 6-hydroxy-fluvastatin-glucuronide + H2O → 6-hydroxy-fluvastatin + D-glucuronate | cytosol | - | 1231389.3.615_56.peg | -
7-beta-OH-gliclazide beta-glucuronidase | 7-beta-OH-gliclazide-glucuronide + H2O → 7-beta-OH-gliclazide + D-glucuronate | cytosol | - | 1231389.3.615_56.peg | -
7-hydroxy-Efavirenz Glucuronide beta-glucuronidase | 7-hydroxy-Efavirenz Glucuronide + H2O → 7-hydroxy-Efavirenz + D-glucuronate + H+ | cytosol | - | 1231389.3.615_56.peg | -
8 14-Dihydroxyefavirenz Glucuronide beta-glucuronidase | 8,14-Dihydroxyefavirenz Glucuronide + H2O → 8,14-Dihydroxyefavirenz + D-glucuronate + H+ | cytosol | - | 1231389.3.615_56.peg | -
8-hydroxy-Efavirenz Glucuronide beta-glucuronidase | 8-hydroxy-Efavirenz Glucuronide + H2O → 8-hydroxy-Efavirenz + D-glucuronate + H+ | cytosol | - | 1231389.3.615_56.peg | -
Acetaminophen glucuronide beta-glucuronidase | Acetaminophen glucuronide + H2O → acetaminophen/ paracetamol + D-glucuronate | cytosol | - | 1231389.3.615_56.peg | -
Acetaminophen Glucuronide beta-glucuronidase | Acetaminophen Glucuronide + H2O → acetaminophen/ paracetamol + D-glucuronate | cytosol | - | 1231389.3.615_56.peg | -
Acetyl 4-Aminobenzoylglycine Glucuronide beta-glucuronidase | Acetyl 4-Aminobenzoylglycine Glucuronide + H2O → Acetyl 4-Aminobenzoylglycine + D-glucuronate | cytosol | - | 1231389.3.615_56.peg | -
4-Hydroxyalprazolam Glucuronide beta-glucuronidase | 4-Hydroxyalprazolam Glucuronide + H2O → 4-Hydroxyalprazolam + D-glucuronate | cytosol | - | 1231389.3.615_56.peg | -
Alpha-Hydroxyalprazolam Glucuronide beta-glucuronidase | Alpha-Hydroxyalprazolam Glucuronide + H2O → Alpha-Hydroxyalprazolam + D-glucuronate | cytosol | - | 1231389.3.615_56.peg | -
Desmethylalfentanil Glucuronide (AM14 Glucuronide) beta-glucuronidase | Desmethylalfentanil Glucuronide (AM14 Glucuronide) + H2O → Desmethylalfentanil (AM14) + D-glucuronate + H+ | cytosol | - | 1231389.3.615_56.peg | -
AM1c-glucuronide (cyclosporine) beta-glucuronidase | AM1c-glucuronide (cyclosporine) + H2O → AM1c (cyclosporine) + D-glucuronate | cytosol | - | 1231389.3.615_56.peg | -
N-(4-Hydroxyphenyl)Propanamide Glucuronide (AM5 Glucuronide) beta-glucuronidase | N-(4-Hydroxyphenyl)Propanamide Glucuronide (AM5 Glucuronide) + H2O → N-(4-Hydroxyphenyl)Propanamide (AM5) + D-glucuronate + H+ | cytosol | - | 1231389.3.615_56.peg | -
Desmethylnoralfentanil Glucuronide (AM6 Glucuronide) beta-glucuronidase | Desmethylnoralfentanil Glucuronide (AM6 Glucuronide) + H2O → Desmethylnoralfentanil (AM6) + D-glucuronate + H+ | cytosol | - | 1231389.3.615_56.peg | -
Carboxylamiodarone Glucuronide (M19) beta-glucuronidase | Carboxylamiodarone Glucuronide (M19) + H2O → Carboxylamiodarone (M12) + D-glucuronate + H+ | cytosol | - | 1231389.3.615_56.peg | -
Amiodarone Glucuronide (M16) beta-glucuronidase | Amiodarone Glucuronide (M16) + H2O → Amiodarone + D-glucuronate + H+ | cytosol | - | 1231389.3.615_56.peg | -
Amantadine M6 Glucuronide beta-glucuronidase | Amantadine M6 Glucuronide + H2O → Oxidation Product Of M3 M6 + D-glucuronate | cytosol | - | 1231389.3.615_56.peg | -
4-Aminobenzoylglycine Glucuronide beta-glucuronidase | 4-Aminobenzoylglycine Glucuronide + H2O → 4-Aminobenzoylglycine + D-glucuronate | cytosol | - | 1231389.3.615_56.peg | -
atorvastatin-acyl-glucuronide / G2 beta-glucuronidase | atorvastatin-acyl-glucuronide / G2 → atorvastatin-lactone + D-glucuronate | cytosol | - | 1231389.3.615_56.peg | -
atorvastatin-ether-glucuronide -G1 beta-glucuronidase | atorvastatin-ether-glucuronide -G1 + 2 H2O → atorvastatin-acid + 2 D-glucuronate | cytosol | - | 1231389.3.615_56.peg | -
atorvastatin-lactone-ether-glucuronide / G3 beta-glucuronidase | atorvastatin-lactone-ether-glucuronide / G3 + H2O → atorvastatin-lactone + D-glucuronate | cytosol | - | 1231389.3.615_56.peg | -
Bis-(P-Hydroxy-Phenyl)-Pyridyl-2-Methane Glucuronide beta-glucuronidase | Bis-(P-Hydroxy-Phenyl)-Pyridyl-2-Methane Glucuronide + H2O → (Bis-(P-Hydroxyphenyl)-Pyridyl-2-Methane + D-glucuronate + H+ | cytosol | - | 1231389.3.615_56.peg | -
BILR M10 beta-glucuronidase | BILR M10 + H2O → BILR 355 + D-glucuronate + H+ | cytosol | - | 1231389.3.615_56.peg | -
BILR M12 beta-glucuronidase | BILR M12 + H2O → BILR M7 + D-glucuronate + H+ | cytosol | - | 1231389.3.615_56.peg | -
BILR M15 beta-glucuronidase | BILR M15 + H2O → BILR M14 + D-glucuronate + H+ | cytosol | - | 1231389.3.615_56.peg | -
BILR M16 beta-glucuronidase | BILR M16 + H2O → BILR 355 + D-glucuronate + H+ | cytosol | - | 1231389.3.615_56.peg | -
Bosentan Glucuronide beta-glucuronidase | Bosentan Glucuronide + H2O → Bosentan + D-glucuronate + H+ | cytosol | - | 1231389.3.615_56.peg | -
Benzoic Acid Glucuronide beta-glucuronidase | Benzoic Acid Glucuronide + H2O → benzoate + D-glucuronate + H+ | cytosol | - | 1231389.3.615_56.peg | -
S-carboxy ibuprofen beta-glucuronidase | S-carboxy ibuprofen glucuronide + H2O → S-carboxy ibuprofen + D-glucuronate + H+ | cytosol | - | 1231389.3.615_56.peg | -
Carbamazepine Glucuronide beta-glucuronidase | Carbamazepine Glucuronide + H2O → Carbamazepine + D-glucuronate | cytosol | - | 1231389.3.615_56.peg | -
CD6168 Glucuronide beta-glucuronidase | CD6168 Glucuronide + H2O → CD6168 + D-glucuronate + 2 H+ | cytosol | - | 1231389.3.615_56.peg | -
Chloramphenicol 3-Glucuronide beta-glucuronidase | Chloramphenicol 3-Glucuronide + H2O → Chloramphenicol + D-glucuronate | cytosol | - | 1231389.3.615_56.peg | -
Carboxycelecoxib Glucuronide beta-glucuronidase | Carboxycelecoxib Glucuronide + H2O → Carboxycelecoxib + D-glucuronate + H+ | cytosol | - | 1231389.3.615_56.peg | -
Celecoxib Glucuronide beta-glucuronidase | Celecoxib Glucuronide + H2O → Celecoxib + D-glucuronate | cytosol | - | 1231389.3.615_56.peg | -
Clopidogrel Acyl-Beta-D-Glucuronide beta-glucuronidase | Clopidogrel Acyl-Beta-D-Glucuronide + H2O → Clopidogrel Carboxylic Acid + D-glucuronate | cytosol | - | 1231389.3.615_56.peg | -
cerivastatin-M1-glucuronide beta-glucuronidase | cerivastatin-M1-glucuronide + H2O → cerivastatin-M1 + D-glucuronate | cytosol | - | 1231389.3.615_56.peg | -
cerivastatin-M23-glucuronide beta-glucuronidase | cerivastatin-M23-glucuronide + H2O → cerivastatin-M23 + D-glucuronate | cytosol | - | 1231389.3.615_56.peg | -
Deaminated Amiodarone Glucuronide (M14) beta-glucuronidase | Deaminated Amiodarone Glucuronide (M14) + H2O → Deaminated Amiodarone (M5) + D-glucuronate | cytosol | - | 1231389.3.615_56.peg | -
Diclofenac Acyl Glucuronide beta-glucuronidase | Diclofenac Acyl Glucuronide + H2O → Diclofenac + D-glucuronate + H+ | cytosol | - | 1231389.3.615_56.peg | -
Di-N-Desethylamiodarone Glucuronide Conjugate (DDEA_Glc) beta-glucuronidase | Di-N-Desethylamiodarone Glucuronide Conjugate (DDEA_Glc) + H2O → Di-N-Desethylamiodarone (DDEA) + D-glucuronate | cytosol | - | 1231389.3.615_56.peg | -
Desmethylastemozole Glucuronide beta-glucuronidase | Desmethylastemozole Glucuronide + H2O → Desmethylastemizole + D-glucuronate | cytosol | - | 1231389.3.615_56.peg | -
Digoxin 16-Glucuronide beta-glucuronidase | Digoxin 16-Glucuronide + H2O → Digoxin + D-glucuronate + H+ | cytosol | - | 1231389.3.615_56.peg | -
Deleobuvir Glucuronide beta-glucuronidase | Deleobuvir Glucuronide + H2O → Deleobuvir + D-glucuronate + 2 H+ | cytosol | - | 1231389.3.615_56.peg | -
Donepezil Metabolite M11 beta-glucuronidase | Donepezil Metabolite M11 + H2O → 6-O-Desmethyldonepezil + D-glucuronate | cytosol | - | 1231389.3.615_56.peg | -
Donepezil Metabolite M12 beta-glucuronidase | Donepezil Metabolite M12 + H2O → 5-O-Desmethyl Donepezil + D-glucuronate | cytosol | - | 1231389.3.615_56.peg | -
Donepezil Metabolite M13 beta-glucuronidase | Donepezil Metabolite M13 + H2O → Donepezil Metabolite M9 + D-glucuronate | cytosol | - | 1231389.3.615_56.peg | -
Donepezil Metabolite M14 beta-glucuronidase | Donepezil Metabolite M14 + H2O → Donepezil Metabolite M9 + D-glucuronate | cytosol | - | 1231389.3.615_56.peg | -
Etravarine Dihydroxylated Glucuronide beta-glucuronidase | Etravarine Dihydroxylated Glucuronide + H2O → Etravarine Dihydroxylated (M4, M5, M6) + D-glucuronate + H+ | cytosol | - | 1231389.3.615_56.peg | -
Dihydroxyvoriconazole Glucuronide beta-glucuronidase | Dihydroxyvoriconazole Glucuronide + H2O → Dihydroxyvoriconazole + D-glucuronate + H+ | cytosol | - | 1231389.3.615_56.peg | -
Dextrorphan O-Glucuronide beta-glucuronidase | Dextrorphan O-Glucuronide + H2O → Dextrorphan + D-glucuronate + H+ | cytosol | - | 1231389.3.615_56.peg | -
Efavirenz Glucuronide beta-glucuronidase | Efavirenz Glucuronide + H2O → Efavirenz + D-glucuronate + H+ | cytosol | - | 1231389.3.615_56.peg | -
Eltrombopag Glucuronide (M2) beta-glucuronidase | Eltrombopag Glucuronide (M2) + H2O → Eltrombopag + D-glucuronate + H+ | cytosol | - | 1231389.3.615_56.peg | -
Eltrombopag M4 (Glucuronide Conjugate) beta-glucuronidase | Eltrombopag M4 (Glucuronide Conjugate) + H2O → D-glucuronate + H+ + Sb_Y (Intermediate Of M4) | cytosol | - | 1231389.3.615_56.peg | -
Estradiol-17-glucuronide beta-glucuronidase | 17beta-estradiol 3-glucosiduronic acid + H2O → Estradiol c + D-glucuronate + H+ | cytosol | - | 1231389.3.615_56.peg | -
Estriol-16-glucuronide beta-glucuronidase | 16-Glucuronide-estriol + H2O → Estriol c + D-glucuronate + H+ | cytosol | - | 1231389.3.615_56.peg | -
Estrone-3-glucuronide beta-glucuronidase | estrone 3-glucosiduronic acid + H2O → Estrone cytosol + D-glucuronate + H+ | cytosol | - | 1231389.3.615_56.peg | -
Ezetimibe Glucuronide beta-glucuronidase | Ezetimibe Glucuronide + H2O → Ezetimibe + D-glucuronate | cytosol | - | 1231389.3.615_56.peg | -
fluvstatin-glucuronide beta-glucuronidase | fluvstatin-glucuronide + H2O → fluvastatin + D-glucuronate | cytosol | - | 1231389.3.615_56.peg | -
des-isopropyl-dihydro-fluvastatin-tetranor-glucuronide beta-glucuronidase | des-isopropyl-dihydro-fluvastatin-tetranor-glucuronide + H2O → des-isopropyl-dihydro-fluvastatin-tetranor + D-glucuronate | cytosol | - | 1231389.3.615_56.peg | -
Galantamine Glucuronide beta-glucuronidase | Galantamine Glucuronide + H2O → D-glucuronate + Galantamine | cytosol | - | 1231389.3.615_56.peg | -
Gemfibrozil 1-O-Beta-Glucuronide beta-glucuronidase | Gemfibrozil 1-O-Beta-Glucuronide + H2O → D-glucuronate + Gemfibrozil + H+ | cytosol | - | 1231389.3.615_56.peg | -
M3 Glucuronide beta-glucuronidase | M3 Glucuronide + H2O → D-glucuronate + Gemfibrozil M3 (Benzoic Acid Metabolite) + H+ | cytosol | - | 1231389.3.615_56.peg | -
M2 Glucuronide beta-glucuronidase | M2 Glucuronide + H2O → D-glucuronate + Gemfibrozil M2 (Benzyl Alcohol Metabolite) + H+ | cytosol | - | 1231389.3.615_56.peg | -
M1 Glucuronide beta-glucuronidase | M1 Glucuronide + H2O → D-glucuronate + Gemfibrozil M1 (4-Ring Hydroxylated Metabolite) + H+ | cytosol | - | 1231389.3.615_56.peg | -
glucuronide-thiomethyl-acetaminophen conjugate beta-glucuronidase | glucuronide-thiomethyl-acetaminophen conjugate + H2O → D-glucuronate + thiomethyl-conjugate-acetaminophen | cytosol | - | 1231389.3.615_56.peg | -
Hesperetin 3 7-Diglucuronide beta-glucuronidase | H2O + Hesperetin 3,7-Diglucuronide → D-glucuronate + Hesperetin 7-O-Glucuronide (Aglycone Of Hesperidin) | cytosol | - | 1231389.3.615_56.peg | -
Hesperetin 7-O-Glucuronide (Aglycone Of Hesperidin) beta-glucuronidase | H2O + Hesperetin 7-O-Glucuronide (Aglycone Of Hesperidin) → D-glucuronate + Hesperetin | cytosol | - | 1231389.3.615_56.peg | -
Hesperetin 3 7-Diglucuronide beta-glucuronidase | H2O + Hesperetin 3,7-Diglucuronide → D-glucuronate + Hesperetin 3-O-Glucuronide (Aglycone Of Hesperidin) | cytosol | - | 1231389.3.615_56.peg | -
Hesperetin 3-O-Glucuronide (Aglycone Of Hesperidin) beta-glucuronidase | H2O + Hesperetin 3-O-Glucuronide (Aglycone Of Hesperidin) → D-glucuronate + Hesperetin | cytosol | - | 1231389.3.615_56.peg | -
Hesperetin 3-O-Glucuronide 7-Sulfate beta-glucuronidase | H2O + Hesperetin 3-O-Glucuronide 7-Sulfate → D-glucuronate + H+ + Hesperetin 7-O-Sulfate | cytosol | - | 1231389.3.615_56.peg | -
Hesperetin 7-O-Glucuronide 3-Sulfate beta-glucuronidase | H2O + Hesperetin 7-O-Glucuronide 3-Sulfate → D-glucuronate + H+ + Hesperetin 3-O-Sulfate | cytosol | - | 1231389.3.615_56.peg | -
ibuprofen acyl glucuronide beta-glucuronidase | H2O + ibuprofen acyl glucuronide → D-glucuronate + H+ + ibuprofen-S | cytosol | - | 1231389.3.615_56.peg | -
Indomethacin Glucuronide beta-glucuronidase | H2O + Indomethacin Glucuronide → D-glucuronate + H+ + Indomethacin | cytosol | - | 1231389.3.615_56.peg | -
Indanyl Glucuronide M1 beta-glucuronidase | H2O + Indanyl Glucuronide M1 → D-glucuronate + H+ + Indinavir | cytosol | - | 1231389.3.615_56.peg | -
Isosorbide 5-Mononitrate 2-Beta-D-Glucuronide beta-glucuronidase | H2O + Isosorbide 5-Mononitrate 2-Beta-D-Glucuronide → D-glucuronate + Isosorbide 5-Mononitrate | cytosol | - | 1231389.3.615_56.peg | -
Ketoprofen Glucuronide beta-glucuronidase | H2O + Ketoprofen Glucuronide → D-glucuronate + H+ + Ketoprofen (2-(3-Benzoylphenyl)Propionic Acid) | cytosol | - | 1231389.3.615_56.peg | -
Losartan-N1-glucuronide beta-glucuronidase | H2O + Losartan-N1-glucuronide → D-glucuronate + H+ + Losartan | cytosol | - | 1231389.3.615_56.peg | -
Losartan-M4 (glucuronide derivative) beta-glucuronidase | H2O + Losartan-M4 (glucuronide derivative) → D-glucuronate + H+ + Losartan-E3174/ losartan-M6 | cytosol | - | 1231389.3.615_56.peg | -
Losartan-N2-glucuronide / Losartan-M7 beta-glucuronidase | H2O + Losartan-N2-glucuronide / Losartan-M7 → D-glucuronate + H+ + Losartan | cytosol | - | 1231389.3.615_56.peg | -
Midazolam-glucuronide beta-glucuronidase | H2O + Midazolam-Glucuronide → D-glucuronate + H+ + Midazolam | cytosol | - | 1231389.3.615_56.peg | -
Midazolam Glucuronide beta-glucuronidase | H2O + Midazolam Glucuronide → D-glucuronate + Midazolam | cytosol | - | 1231389.3.615_56.peg | -
Misonidazole Glucuronide beta-glucuronidase | H2O + Misonidazole Glucuronide → D-glucuronate + Misonidazole | cytosol | - | 1231389.3.615_56.peg | -
Morphine 3-Glucuronide beta-glucuronidase | H2O + Morphine 3-Glucuronide → D-glucuronate + H+ + Morphine | cytosol | - | 1231389.3.615_56.peg | -
Morphine 6-Glucuronide beta-glucuronidase | H2O + Morphine 6-Glucuronide → D-glucuronate + H+ + Morphine | cytosol | - | 1231389.3.615_56.peg | -
Metronidazole Beta-D-Glucuronide beta-glucuronidase | H2O + Metronidazole Beta-D-Glucuronide → D-glucuronate + Metronidazole | cytosol | - | 1231389.3.615_56.peg | -
Nisoldipine (M5) Glucuronide beta-glucuronidase | H2O + Nisoldipine (M5) Glucuronide → D-glucuronate + H+ + Nisoldipine (M5) | cytosol | - | 1231389.3.615_56.peg | -
Norverapamil Glucuronide beta-glucuronidase | H2O + H+ + Norverapamil Glucuronide → D-glucuronate + Norverapamil | cytosol | - | 1231389.3.615_56.peg | -
N-Hydroxylated Phenacetin Glucuronide beta-glucuronidase | N-Hydroxylated Phenacetin Glucuronide + H2O → N-Hydroxylated Phenacetin + D-glucuronate | cytosol | - | 1231389.3.615_56.peg | -
O-Desmethylepigalantamine Glucuronide beta-glucuronidase | H2O + O-Desmethylepigalantamine Glucuronide → D-glucuronate + O-Desmethylepigalantamine | cytosol | - | 1231389.3.615_56.peg | -
O-Desmethylgalantamine Glucuronide beta-glucuronidase | H2O + O-Desmethylgalantamine Glucuronide → D-glucuronate + O-Desmethylgalantamine | cytosol | - | 1231389.3.615_56.peg | -
Etravarine Monohydroxylated Glucuronide (M7) beta-glucuronidase | H2O + Etravarine Monohydroxylated Glucuronide (M7) → D-glucuronate + H+ + Etravarine Monohydroxylated (M1, M2, M3) | cytosol | - | 1231389.3.615_56.peg | -
Phenobarbital O-Glucuronide beta-glucuronidase | H2O + Phenobarbital O-Glucuronide → D-glucuronate + P-Hydroxyphenobarbital | cytosol | - | 1231389.3.615_56.peg | -
3-(3-Hydroxyphenyl)Propionate Glucuronide beta-glucuronidase | H2O + 3-(3-Hydroxyphenyl)Propionate Glucuronide → D-glucuronate + p-hydroxyphenylpropionic acid | cytosol | - | 1231389.3.615_56.peg | -
Phenacetin Glucuronide beta-glucuronidase | H2O + Phenacetin Glucuronide → N-Hydroxylated Phenacetin + D-glucuronate | cytosol | - | 1231389.3.615_56.peg | -
Probenecid Acyl Beta-D-Glucuronide beta-glucuronidase | H2O + Probenecid Acyl Beta-D-Glucuronide → D-glucuronate + H+ + Probenecid | cytosol | - | 1231389.3.615_56.peg | -
Prontosil Glucuronide beta-glucuronidase | H2O + Prontosil Glucuronide → D-glucuronate + Prontosil | cytosol | - | 1231389.3.615_56.peg | -
Propranolol Glucuronide beta-glucuronidase | H2O + Propranolol Glucuronide → D-glucuronate + Propranolol | cytosol | - | 1231389.3.615_56.peg | -
Paroxetine Mii Glucuronide beta-glucuronidase | H2O + Paroxetine Mii Glucuronide → D-glucuronate + H+ + Paroxetine Mii | cytosol | - | 1231389.3.615_56.peg | -
Paroxetine Mi Glucuronide beta-glucuronidase | H2O + Paroxetine Mi Glucuronide → D-glucuronate + H+ + Paroxetine Mi | cytosol | - | 1231389.3.615_56.peg | -
pitavastatin-glucuronide beta-glucuronidase | 2 H2O + pitavastatin-glucuronide → 2 D-glucuronate + 2 H+ + pitavastatin | cytosol | - | 1231389.3.615_56.peg | -
pravastatin glucuronide beta-glucuronidase | H2O + pravastatin glucuronide → D-glucuronate + pravastatin | cytosol | - | 1231389.3.615_56.peg | -
Lactam N-Glucuronide Of R406 beta-glucuronidase | H2O + Lactam N-Glucuronide Of R406 → D-glucuronate + H+ + R406 | cytosol | - | 1231389.3.615_56.peg | -
Glucuronide R529 beta-glucuronidase | H2O + Glucuronide R529 → D-glucuronate + H+ + R529 | cytosol | - | 1231389.3.615_56.peg | -
Regorafenib-glucuronide beta-glucuronidase | H2O + regorafenib-N-ß-glucuronide → D-glucuronate + H+ + Regorafenib | cytosol | - | 1231389.3.615_56.peg | -
Repaglinide Acyl-Beta-D-Glucuronide beta-glucuronidase | H2O + Repaglinide Acyl-Beta-D-Glucuronide → D-glucuronate + H+ + Repaglinide | cytosol | - | 1231389.3.615_56.peg | -
SKF 104557 Carbamyl Glucuronide beta-glucuronidase | H2O + SKF 104557 Carbamyl Glucuronide → CO2 + D-glucuronate + H+ + SKF 104557 (N-Despropyl Ropinirole) | cytosol | - | 1231389.3.615_56.peg | -
SKF 96990 Glucuronide beta-glucuronidase | H2O + SKF 96990 Glucuronide → D-glucuronate + SKF 96990 | cytosol | - | 1231389.3.615_56.peg | -
SKF 89124 Glucuronide beta-glucuronidase | H2O + SKF 89124 Glucuronide → D-glucuronate + Hydroxy Ropinirole | cytosol | - | 1231389.3.615_56.peg | -
rosuvastatin-glucuronide beta-glucuronidase | 2 H2O + rosuvastatin-glucuronide → 2 D-glucuronate + 2 H+ + rosuvastatin | cytosol | - | 1231389.3.615_56.peg | -
R-6-Hydroxywarfarin Glucuronate beta-glucuronidase | R-6-Hydroxywarfarin Glucuronate + H2O → R-6-Hydroxywarfarin + D-glucuronate + 2 H+ | cytosol | - | 1231389.3.615_56.peg | -
R-7-Hydroxy Warfarin Glucuronate beta-glucuronidase | R-7-Hydroxy Warfarin Glucuronate + H2O → R-7-Hydroxywarfarin + D-glucuronate + 2 H+ | cytosol | - | 1231389.3.615_56.peg | -
R-8-Hydroxywarfarin Glucuronate beta-glucuronidase | R-8-Hydroxywarfarin Glucuronate + H2O → R-8-Hydroxywarfarin + D-glucuronate + 2 H+ | cytosol | - | 1231389.3.615_56.peg | -
SCH 488128 beta-glucuronidase | H2O + SCH 488128 → Ezetimibe + D-glucuronate | cytosol | - | 1231389.3.615_56.peg | -
SCH 57871 Glucuronide beta-glucuronidase | H2O + SCH 57871 Glucuronide → D-glucuronate + SCH 57871 | cytosol | - | 1231389.3.615_56.peg | -
Nw 1689 Acyl Glucuronide beta-glucuronidase | H2O + Nw 1689 Acyl Glucuronide → D-glucuronate + H+ + Nw 1689 (N-Dealkylated Safinamide) | cytosol | - | 1231389.3.615_56.peg | -
Sulfathiazole Glucuronide beta-glucuronidase | H2O + Sulfathiazole Glucuronide → D-glucuronate + Sulfathiazole | cytosol | - | 1231389.3.615_56.peg | -
simvastatin-acyl-glucuronide beta-glucuronidase | H2O + simvastatin-acyl-glucuronide → D-glucuronate + H+ + simvastatin dihydroxy acid form | cytosol | - | 1231389.3.615_56.peg | -
2-Sulfamoylacetylphenol Glucuronide beta-glucuronidase | H2O + 2-Sulfamoylacetylphenol Glucuronide → D-glucuronate + H+ + 2-Sulfamoylacetylphenol | cytosol | - | 1231389.3.615_56.peg | -
SN38 glucuronide beta-glucuronidase | H2O + SN38 glucuronide → D-glucuronate + H+ + SN-38 | cytosol | - | 1231389.3.615_56.peg | -
Sulfinpyrazone Glucuronide beta-glucuronidase | H2O + Sulfinpyrazone Glucuronide → D-glucuronate + Sulfinpyrazone | cytosol | - | 1231389.3.615_56.peg | -
Sulfinpyrazone Sulfone Glucuronide beta-glucuronidase | H2O + Sulfinpyrazone Sulfone Glucuronide → D-glucuronate + Sulfinpyrazone Sulfone | cytosol | - | 1231389.3.615_56.peg | -
Sitagliptin M3 (Ether Glucuronide Conjugate Of A Hydroxylated Derivative) beta-glucuronidase | H2O + Sitagliptin M3 (Ether Glucuronide Conjugate Of A Hydroxylated Derivative) → D-glucuronate + Sitagliptin | cytosol | - | 1231389.3.615_56.peg | -
Sitagliptin M4 (N-Carbomyl Glucuronide Conjugate) beta-glucuronidase | H2O + H+ + Sitagliptin M4 (N-Carbomyl Glucuronide Conjugate) → CO2 + D-glucuronate + Sitagliptin | cytosol | - | 1231389.3.615_56.peg | -
S-4-Hydroxywarfarin Glucuronate beta-glucuronidase | S-4-Hydroxywarfarin Glucuronate + H2O → S-4-Hydroxywarfarin + D-glucuronate + 2 H+ | cytosol | - | 1231389.3.615_56.peg | -
S-6-Hydroxywarfarin Glucuronate beta-glucuronidase | S-6-Hydroxywarfarin Glucuronate + H2O → S-6-Hydroxywarfarin + D-glucuronate + 2 H+ | cytosol | - | 1231389.3.615_56.peg | -
N-(2-Methyl-3-Chlorophenyl)-Anthranilic Acid beta-glucuronidase | H2O + N-(2-Methyl-3-Chlorophenyl)-Anthranilic Acid → D-glucuronate + H+ + Tolfenamic Acid | cytosol | - | 1231389.3.615_56.peg | -
Troglitazone Glucuronide beta-glucuronidase | H2O + Troglitazone Glucuronide → D-glucuronate + Troglitazone | cytosol | - | 1231389.3.615_56.peg | -
N-(2-Hydroxymethyl-3-Chlorophenyl)-Anthranilic Acid beta-glucuronidase | H2O + N-(2-Hydroxymethyl-3-Chlorophenyl)-Anthranilic Acid → D-glucuronate + H+ + Tolfenamic Acid 2 | cytosol | - | 1231389.3.615_56.peg | -
N-(2-Hydroxymethyl-3-Chloro-4-Hydroxyphenyl)-Anthranilic Acid beta-glucuronidase | H2O + N-(2-Hydroxymethyl-3-Chloro-4-Hydroxyphenyl)-Anthranilic Acid → D-glucuronate + H+ + Tolfenamic Acid 2A | cytosol | - | 1231389.3.615_56.peg | -
N-(2-Formyl-3-Chlorophenyl) Anthranilic Acid beta-glucuronidase | H2O + N-(2-Formyl-3-Chlorophenyl) Anthranilic Acid → D-glucuronate + H+ + Tolfenamic Acid 3 | cytosol | - | 1231389.3.615_56.peg | -
Tolfenamic Acid M4A beta-glucuronidase | H2O + Tolfenamic Acid M4A → D-glucuronate + H+ + Tolfenamic Acid 1A | cytosol | - | 1231389.3.615_56.peg | -
N-(2-Methyl-3- Chloro-4-Hydroxyphenyl)-Anthranilic Acid beta-glucuronidase | H2O + N-(2-Methyl-3- Chloro-4-Hydroxyphenyl)-Anthranilic Acid → D-glucuronate + H+ + Tolfenamic Acid 1A | cytosol | - | 1231389.3.615_56.peg | -
Tolfenamic Acid M5A beta-glucuronidase | H2O + Tolfenamic Acid M5A → D-glucuronate + Tolfenamic Acid 1B | cytosol | - | 1231389.3.615_56.peg | -
Tolfenamic Acid M5B beta-glucuronidase | H2O + Tolfenamic Acid M5B → D-glucuronate + N-(2-Methyl-3-Chloro-5-Hydroxyphenyl)-Anthranilic Acid | cytosol | - | 1231389.3.615_56.peg | -
N-(2-Methyl-3-Chloro-5-Hydroxyphenyl)-Anthranilic Acid beta-glucuronidase | H2O + N-(2-Methyl-3-Chloro-5-Hydroxyphenyl)-Anthranilic Acid → D-glucuronate + H+ + Tolfenamic Acid 1B | cytosol | - | 1231389.3.615_56.peg | -
N-(2-Carboxy-3-Chlorophenyl)-Anthranilic Acid beta-glucuronidase | H2O + N-(2-Carboxy-3-Chlorophenyl)-Anthranilic Acid → D-glucuronate + H+ + Tolfenamic Acid 4 | cytosol | - | 1231389.3.615_56.peg | -
N-(2-Methyl-3-Chloro-4-Metoxyphenyl)-Anthranilic Acid beta-glucuronidase | H2O + N-(2-Methyl-3-Chloro-4-Metoxyphenyl)-Anthranilic Acid → D-glucuronate + H+ + Tolfenamic Acid 1X | cytosol | - | 1231389.3.615_56.peg | -
Telmisartan Glucuronide beta-glucuronidase | H2O + Telmisartan Glucuronide → D-glucuronate + H+ + Telmisartan | cytosol | - | 1231389.3.615_56.peg | -
Tolcapone N-Acetyl Amino Glucuronide beta-glucuronidase | H2O + Tolcapone N-Acetyl Amino Glucuronide → D-glucuronate + Tolcapone N-Acetyl Amino Metabolite | cytosol | - | 1231389.3.615_56.peg | -
Tolcapone Amine Glucuronide beta-glucuronidase | H2O + Tolcapone Amine Glucuronide → D-glucuronate + Tolcapone Amine Derivative | cytosol | - | 1231389.3.615_56.peg | -
Tolcapone 3-Beta-D-Glucuronide beta-glucuronidase | H2O + Tolcapone 3-Beta-D-Glucuronide → D-glucuronate + Tolcapone | cytosol | - | 1231389.3.615_56.peg | -
Tempol 1-O-Glucuronide And 4-O-Glucoside beta-glucuronidase | H2O + Tempol 1-O-Glucuronide And 4-O-Glucoside → D-glucuronate + H+ + Tempol 4-O-Glucoside | cytosol | - | 1231389.3.615_56.peg | -
Tempol 4-O-Glucuronide beta-glucuronidase | H2O + Tempol 4-O-Glucuronide → D-glucuronate + H+ + Tempol Hydroxylamine | cytosol | - | 1231389.3.615_56.peg | -
thiomethyl-sulphoxide-acetaminophen-glucuronide beta-glucuronidase | H2O + thiomethyl-sulphoxide-acetaminophen-glucuronide → D-glucuronate + thiomethyl-sulphoxide-conjugate-acetaminophen | cytosol | - | 1231389.3.615_56.peg | -
Eltrombopag M3 (Glucuronide Conjugate) beta-glucuronidase | 2 S-Adenosyl-L-homocysteine + Eltrombopag M3 (Glucuronide Conjugate) + 4 H+ + 2 NADH → 2 S-Adenosyl-L-methionine + D-glucuronate + 2 NAD+ + Sb-611855 (Intermediate Of M3) | cytosol | - | 1231389.3.615_56.peg | -
glucuronide-conjugate of 3-methoxy-acetaminophen beta-glucuronidase | S-Adenosyl-L-methionine + glucuronide-conjugate of 3-methoxy-acetaminophen + H2O → 3-methoxy-acetaminophen + S-Adenosyl-L-homocysteine + D-glucuronate + H+ | cytosol | - | 1231389.3.615_56.peg | -

Subsystem: Drug metabolism